Propanoate metabolism in an organism or community that the file does not name
Subsystem of gimme_rna_output (diCenzo-GC/Tn-Core), a genome-scale metabolic model of an organism or community that the file does not name. It holds 4 reactions and 6 genes.
The model file names no subsystems; reactions are grouped by the subsystem or pathway that their identifiers have in BiGG, VMH, KEGG or MetaCyc, so a group may be only a fragment of its pathway.

- Glycerone-phosphate → H+ + Phosphate + 2-Oxopropanal in the cytosol. Glycerone-phosphate phospho-lyase (EC 4.2.3.3), encoded by smc02834. PROTEIN_ASSOCIATION:mgsA;KEGG_RID:R01016;PROTEIN_CLASS:4.2.3.3 Closed in the default model.
- ATP + CoA + Propionate ⇌ ADP + Phosphate + Propionyl-CoA in the cytosol. Propanoate:CoA ligase (ADP-forming) (EC 6.2.1.13), encoded by smc04093 or smc04095 or smc00741. PROTEIN_ASSOCIATION:(acsA1 or smc04095 or smc00741);KEGG_RID:R00920;PROTEIN_CLASS:6.2.1.13
- H+ + Phosphate + Propionyl-CoA → CoA + Propionyl phosphate in the cytosol. acetyl-CoA:phosphate acetyltransferase (EC 2.3.1.-, 2.3.1.222, 2.3.1.8), encoded by smb21532. PROTEIN_ASSOCIATION:pta;KEGG_RID:R00921;PROTEIN_CLASS:2.3.1.8 Closed in the default model.
- H+ + ATP + Propionate → ADP + Propionyl phosphate in the cytosol. ATP:acetate phosphotransferase (EC 2.7.2.1, 2.7.2.15), encoded by smb21184. PROTEIN_ASSOCIATION:ackA2;KEGG_RID:R01353;PROTEIN_CLASS:2.7.2.1 Closed in the default model.

Genes: smc02834, smc04093, smc04095, smc00741, smb21532, smb21184